One subsystem of Automatically generated from KEGG database (eljungqvist/eciGEL), a genome-scale metabolic model of an organism or community that the file does not name: 7 reactions and 4 genes.

- ATP + alpha-D-Galactose => ADP + H+ + alpha-D-Galactose 1-phosphate in the cytosol. ATP:alpha-D-galactose 1-phosphotransferase (EC 2.7.1.6), encoded by IB49_02510. Included by getKEGGModelForOrganism (using HMMs)
- UDP-glucose + alpha-D-Galactose 1-phosphate => UDP-alpha-D-galactose + D-Glucose 1-phosphate in the cytosol. UDPglucose:alpha-D-galactose-1-phosphate uridylyltransferase, encoded by IB49_02500.
- UDP-alpha-D-galactose => UDP-glucose in the cytosol. UDP-glucose 4-epimerase; (reversible) (EC 5.1.3.2), encoded by IB49_09080. Included by getKEGGModelForOrganism (using HMMs)
- UDP-glucose => UDP-alpha-D-galactose in the cytosol. UDP-glucose 4-epimerase; (EC 5.1.3.2), encoded by IB49_09080. Included by getKEGGModelForOrganism (using HMMs)
- UDP-alpha-D-galactose => UDP-glucose in the cytosol. UDP-glucose 4-epimerase; (reversible) (EC 5.1.3.2), encoded by IB49_14520. Included by getKEGGModelForOrganism (using HMMs)
- UDP-glucose => UDP-alpha-D-galactose in the cytosol. UDP-glucose 4-epimerase; (EC 5.1.3.2), encoded by IB49_14520. Included by getKEGGModelForOrganism (using HMMs)
- UDP-alpha-D-galactose + D-Glucose 1-phosphate => UDP-glucose + alpha-D-Galactose 1-phosphate in the cytosol. (reversible), encoded by IB49_02500.

Subsystem: Galactose metabolism, Amino sugar and nucleotide sugar metabolism